One subsystem of iCW773_rgly (kaistsystemsbiology/MEResource), a genome-scale metabolic model of an organism or community that the file does not name: 161 reactions and 82 genes.
The model file names no subsystems; reactions are grouped by the subsystem or pathway that their identifiers have in BiGG, VMH, KEGG or MetaCyc, so a group may be only a fragment of its pathway.

1. maltose transport via ABC system, EC 3.6.3.19
   ATP [cytoplasm] + H2O [cytoplasm] + Maltose [extracellular] => ADP [cytoplasm] + H+ [cytoplasm] + Maltose [cytoplasm] + Phosphate [cytoplasm]
   Genes: cg2705

2. L-tryptophan reversible transport via proton symport
   H+ [extracellular] + L-Tryptophan [extracellular] <=> H+ [cytoplasm] + L-Tryptophan [cytoplasm]
   Genes: cg1257

3. Glycine betaine transport via ABC system
   ATP [cytoplasm] + Glycine betaine [extracellular] + H2O [cytoplasm] => ADP [cytoplasm] + Glycine betaine [cytoplasm] + H+ [cytoplasm] + Phosphate [cytoplasm]
   Genes: cg1016 or cg2539

4. L-leucine reversible transport via proton symport
   H+ [extracellular] + L-Leucine [extracellular] <=> H+ [cytoplasm] + L-Leucine [cytoplasm]
   Genes: cg0314 or cg0315 or cg2537

5. Fumarate transport via proton symport (2 H)
   Fumarate [extracellular] + 2 H+ [extracellular] => Fumarate [cytoplasm] + 2 H+ [cytoplasm]
   Genes: cg2870

6. L-glutamate transport via ABC system, EC 3.6.3.21
   ATP [cytoplasm] + L-Glutamate [extracellular] + H2O [cytoplasm] => ADP [cytoplasm] + L-Glutamate [cytoplasm] + H+ [cytoplasm] + Phosphate [cytoplasm]
   Genes: cg2136 or cg2137 or cg2138 or cg2139

7. D-fructuronate transport via proton symport, reversible
   D-Fructuronate [extracellular] + H+ [extracellular] <=> D-Fructuronate [cytoplasm] + H+ [cytoplasm]
   Genes: cg3216

8. L-methionine transport via ABC system
   ATP [cytoplasm] + H2O [cytoplasm] + L-Methionine [extracellular] => ADP [cytoplasm] + H+ [cytoplasm] + L-Methionine [cytoplasm] + Phosphate [cytoplasm]
   Genes: cg0735 or cg0736 or cg0737

9. manganese (Mn+2) transport in via proton symport
   H+ [extracellular] + Mn2+ [extracellular] => H+ [cytoplasm] + Mn2+ [cytoplasm]
   Genes: cg1660 or cg2913

10. cronobetaine outward transport (H+ antiport)
   crotonobetaine [extracellular] + H+ [extracellular] <=> crotonobetaine [cytoplasm] + H+ [cytoplasm]
   Genes: cg3395

11. N-acetyl-D-mannosamine transport via PTS
   N-Acetyl-D-mannosamine [extracellular] + Phosphoenolpyruvate [cytoplasm] => N-Acetyl-D-mannosamine 6-phosphate [cytoplasm] + Pyruvate [cytoplasm]
   Genes: cg2117 or cg2121

12. pyruvate reversible transport via proton symport
   H+ [extracellular] + Pyruvate [extracellular] <=> H+ [cytoplasm] + Pyruvate [cytoplasm]

13. N-acetylmuramate transport via PEP:Pyr PTS
   N-Acetylmuramate [extracellular] + Phosphoenolpyruvate [cytoplasm] => N-acetylmuramate 6-phosphate [cytoplasm] + Pyruvate [cytoplasm]
   Genes: cg2117 or cg2121

14. Na+/Propionate symporter
   Sodium [extracellular] + Propionate (n-C3:0) [extracellular] => Sodium [cytoplasm] + Propionate (n-C3:0) [cytoplasm]
   Genes: cg1314

15. D-ribose transport via ABC system, EC 3.6.3.17
   ATP [cytoplasm] + H2O [cytoplasm] + D-Ribose [extracellular] => ADP [cytoplasm] + H+ [cytoplasm] + Phosphate [cytoplasm] + D-Ribose [cytoplasm]
   Genes: cg2843 or cg3748 or cg1413

16. N-Acetyl-D-glucosamine transport via PEP:Pyr PTS
   N-Acetyl-D-glucosamine [extracellular] + Phosphoenolpyruvate [cytoplasm] => N-Acetyl-D-glucosamine 6-phosphate [cytoplasm] + Pyruvate [cytoplasm]
   Genes: cg3365

17. D-glucose transport via PEP:Pyr PTS
   D-Glucose [extracellular] + Phosphoenolpyruvate [cytoplasm] => D-Glucose 6-phosphate [cytoplasm] + Pyruvate [cytoplasm]
   Genes: cg3365

18. mannitol transport via PEP:Pyr PTS
   D-Mannitol [extracellular] + Phosphoenolpyruvate [cytoplasm] => D-Mannitol 1-phosphate [cytoplasm] + Pyruvate [cytoplasm]
   Genes: cg3365

19. D-sorbitol transport via PEP:Pyr PTS
   Phosphoenolpyruvate [cytoplasm] + D-Sorbitol [extracellular] => Pyruvate [cytoplasm] + D-Sorbitol 6-phosphate [cytoplasm]
   Genes: cg3365

20. PTS system, sucrose-specific IIA component
   Phosphoenolpyruvate [cytoplasm] + Sucrose [extracellular] => Pyruvate [cytoplasm] + Sucrose 6-phosphate [cytoplasm]
   Genes: cg3365

21. D-mannose transport via PEP:Pyr PTS
   D-Mannose [extracellular] + Phosphoenolpyruvate [cytoplasm] => D-Mannose 6-phosphate [cytoplasm] + Pyruvate [cytoplasm]
   Genes: cg3365 or cg1537

22. sn-glycerol-3-phosphocholine transport via ABC system
   ATP [cytoplasm] + sn-Glycero-3-phosphocholine [extracellular] + H2O [cytoplasm] => ADP [cytoplasm] + sn-Glycero-3-phosphocholine [cytoplasm] + H+ [cytoplasm] + Phosphate [cytoplasm]
   Genes: cg1568 and cg1569 and cg1570 and cg1571

23. sn-glycerol-3-phosphoethanolamine transport via ABC system
   ATP [cytoplasm] + sn-Glycero-3-phosphoethanolamine [extracellular] + H2O [cytoplasm] => ADP [cytoplasm] + sn-Glycero-3-phosphoethanolamine [cytoplasm] + H+ [cytoplasm] + Phosphate [cytoplasm]
   Genes: cg1568 and cg1569 and cg1570 and cg1571

24. sn-glycerol-3-phosphoglycerol transport via ABC system
   ATP [cytoplasm] + Glycerophosphoglycerol [extracellular] + H2O [cytoplasm] => ADP [cytoplasm] + Glycerophosphoglycerol [cytoplasm] + H+ [cytoplasm] + Phosphate [cytoplasm]
   Genes: cg1568 and cg1569 and cg1570 and cg1571

25. sn-glycerol-3-phosphoethanolamine transport via ABC system
   ATP [cytoplasm] + sn-Glycero-3-phospho-1-inositol [extracellular] + H2O [cytoplasm] => ADP [cytoplasm] + sn-Glycero-3-phospho-1-inositol [cytoplasm] + H+ [cytoplasm] + Phosphate [cytoplasm]
   Genes: cg1568 and cg1569 and cg1570 and cg1571

26. sn-glycerol-3-phosphoserine transport via ABC system
   ATP [cytoplasm] + Glycerophosphoserine [extracellular] + H2O [cytoplasm] => ADP [cytoplasm] + Glycerophosphoserine [cytoplasm] + H+ [cytoplasm] + Phosphate [cytoplasm]
   Genes: cg1568 and cg1569 and cg1570 and cg1571

27. sn-Glycerol 2-phosphate transport via ABC system
   ATP [cytoplasm] + Glycerol 2-phosphate [extracellular] + H2O [cytoplasm] => ADP [cytoplasm] + Glycerol 2-phosphate [cytoplasm] + H+ [cytoplasm] + Phosphate [cytoplasm]
   Genes: cg1568 and cg1569 and cg1570 and cg1571

28. sn-Glycerol 3-phosphate transport via ABC system, EC 3.6.3.20
   ATP [cytoplasm] + Glycerol 3-phosphate [extracellular] + H2O [cytoplasm] => ADP [cytoplasm] + Glycerol 3-phosphate [cytoplasm] + H+ [cytoplasm] + Phosphate [cytoplasm]
   Genes: cg1568 and cg1569 and cg1570 and cg1571

29. 4-aminobutyrate transport in via proton symport
   4-Aminobutanoate [extracellular] + H+ [extracellular] => 4-Aminobutanoate [cytoplasm] + H+ [cytoplasm]
   Genes: cg1165

30. acetaldehyde reversible transport
   Acetaldehyde [extracellular] <=> Acetaldehyde [cytoplasm]

31. acetate reversible transport via proton symport
   Acetate [extracellular] + H+ [extracellular] <=> Acetate [cytoplasm] + H+ [cytoplasm]
   Genes: cg0953

32. adenine transport via proton symport (reversible)
   Adenine [extracellular] + H+ [extracellular] <=> Adenine [cytoplasm] + H+ [cytoplasm]

33. Adenosylcobalamin transport via ABC system
   Adenosylcobalamin [extracellular] + ATP [cytoplasm] + H2O [cytoplasm] => Adenosylcobalamin [cytoplasm] + ADP [cytoplasm] + H+ [cytoplasm] + Phosphate [cytoplasm]
   Genes: cg0590 or cg0591 or cg0768 or cg0769 or cg0770

34. 2-oxoglutarate reversible transport via symport
   2-Oxoglutarate [extracellular] + H+ [extracellular] <=> 2-Oxoglutarate [cytoplasm] + H+ [cytoplasm]

35. L-alanine transport via ABC system
   L-Alanine [extracellular] + ATP [cytoplasm] + H2O [cytoplasm] => ADP [cytoplasm] + L-Alanine [cytoplasm] + H+ [cytoplasm] + Phosphate [cytoplasm]
   Genes: cg0555 or cg0254 or cg1065 or cg3412 or cg3413

36. D-alanyl-D-alanine (DalaDala) transport via ABC system
   D-Alanyl-D-alanine [extracellular] + ATP [cytoplasm] + H2O [cytoplasm] => ADP [cytoplasm] + D-Alanyl-D-alanine [cytoplasm] + H+ [cytoplasm] + Phosphate [cytoplasm]

37. arbutin transport via PEP:Pyr PTS
   Arbutin [extracellular] + Phosphoenolpyruvate [cytoplasm] => Arbutin 6-phosphate [cytoplasm] + Pyruvate [cytoplasm]
   Genes: cg2715

38. L-ascorbate transport via PEP:Pyr PTS
   L-Ascorbate [extracellular] + Phosphoenolpyruvate [cytoplasm] => L-ascorbate-6-phosphate [cytoplasm] + Pyruvate [cytoplasm]
   Genes: cg2715

39. L-asparagine transport via ABC system
   L-Asparagine [extracellular] + ATP [cytoplasm] + H2O [cytoplasm] => ADP [cytoplasm] + L-Asparagine [cytoplasm] + H+ [cytoplasm] + Phosphate [cytoplasm]

40. L-asparagine reversible transport via proton symport
   L-Asparagine [extracellular] + H+ [extracellular] <=> L-Asparagine [cytoplasm] + H+ [cytoplasm]

41. L-aspartate transport via ABC system, EC 3.6.3.21
   L-Aspartate [extracellular] + ATP [cytoplasm] + H2O [cytoplasm] => ADP [cytoplasm] + L-Aspartate [cytoplasm] + H+ [cytoplasm] + Phosphate [cytoplasm]

42. L-aspartate transport in via proton symport
   L-Aspartate [extracellular] + H+ [extracellular] => L-Aspartate [cytoplasm] + H+ [cytoplasm]

43. beta-alanine transport in via proton symport
   beta-Alanine [extracellular] + H+ [extracellular] => beta-Alanine [cytoplasm] + H+ [cytoplasm]

44. L-Cysteinylglycine (Cys-Gly) transport via ABC system
   ATP [cytoplasm] + Cys-Gly [extracellular] + H2O [cytoplasm] => ADP [cytoplasm] + Cys-Gly [cytoplasm] + H+ [cytoplasm] + Phosphate [cytoplasm]

45. chitobiose transport via PEP:Pyr PTS
   N,N'-diacetylchitobiose [extracellular] + Phosphoenolpyruvate [cytoplasm] => diacetylchitobiose-6-phosphate [cytoplasm] + Pyruvate [cytoplasm]
   Genes: cg2117

46. L-carnitine transport via ABC system
   ATP [cytoplasm] + L-Carnitine [extracellular] + H2O [cytoplasm] => ADP [cytoplasm] + L-Carnitine [cytoplasm] + H+ [cytoplasm] + Phosphate [cytoplasm]

47. L-carnitine outward transport (H+ antiport)
   L-Carnitine [extracellular] + H+ [extracellular] <=> L-Carnitine [cytoplasm] + H+ [cytoplasm]

48. crotonobetaine transport via ABC system
   ATP [cytoplasm] + crotonobetaine [extracellular] + H2O [cytoplasm] => ADP [cytoplasm] + crotonobetaine [cytoplasm] + H+ [cytoplasm] + Phosphate [cytoplasm]

49. cytidine transport in via proton symport
   Cytidine [extracellular] + H+ [extracellular] => Cytidine [cytoplasm] + H+ [cytoplasm]

50. D-alanine transport in via proton symport
   D-Alanine [extracellular] + H+ [extracellular] => D-Alanine [cytoplasm] + H+ [cytoplasm]
   Genes: cg0555

51. M-diaminopimelic acid ABC transport
   meso-2,6-Diaminoheptanedioate [extracellular] + ATP [cytoplasm] + H2O [cytoplasm] => meso-2,6-Diaminoheptanedioate [cytoplasm] + ADP [cytoplasm] + H+ [cytoplasm] + Phosphate [cytoplasm]

52. Dihydroxyacetone transport via facilitated diffusion
   Dihydroxyacetone [extracellular] <=> Dihydroxyacetone [cytoplasm]

53. D-serine transport in via proton symport
   H+ [extracellular] + D-Serine [extracellular] => H+ [cytoplasm] + D-Serine [cytoplasm]
   Genes: cg0555

54. deoxyuridine transport in via proton symport
   Deoxyuridine [extracellular] + H+ [extracellular] => Deoxyuridine [cytoplasm] + H+ [cytoplasm]

55. ethanol reversible transport via diffusion
   Ethanol [extracellular] <=> Ethanol [cytoplasm]

56. Fructose-6-phosphate transport via phosphate antiport
   D-Fructose 6-phosphate [extracellular] + 2 Phosphate [cytoplasm] => D-Fructose 6-phosphate [cytoplasm] + 2 Phosphate [extracellular]

57. Fructose transport via PEP:Pyr PTS (f6p generating)
   D-Fructose [extracellular] + Phosphoenolpyruvate [cytoplasm] => D-Fructose 6-phosphate [cytoplasm] + Pyruvate [cytoplasm]
   Genes: cg2117

58. Fumarate transport via proton symport (3 H)
   Fumarate [extracellular] + 3 H+ [extracellular] => Fumarate [cytoplasm] + 3 H+ [cytoplasm]

59. Glucose-6-phosphate transport via phosphate antiport
   D-Glucose 6-phosphate [extracellular] + 2 Phosphate [cytoplasm] => D-Glucose 6-phosphate [cytoplasm] + 2 Phosphate [extracellular]

60. Galactitol transport via PEP:Pyr PTS
   Galactitol [extracellular] + Phosphoenolpyruvate [cytoplasm] => Galactitol 1-phosphate [cytoplasm] + Pyruvate [cytoplasm]
   Genes: cg2117

61. D-Glucosamine 6-phosphate transport via phosphate antiport
   D-Glucosamine 6-phosphate [extracellular] + 2 Phosphate [cytoplasm] => D-Glucosamine 6-phosphate [cytoplasm] + 2 Phosphate [extracellular]

62. D-glucosamine transport via PEP:Pyr PTS
   D-Glucosamine [extracellular] + Phosphoenolpyruvate [cytoplasm] => D-Glucosamine 6-phosphate [cytoplasm] + Pyruvate [cytoplasm]
   Genes: cg2117

63. D-glucose transport via ABC system, EC 3.6.3.17
   ATP [cytoplasm] + D-Glucose [extracellular] + H2O [cytoplasm] => ADP [cytoplasm] + D-Glucose [cytoplasm] + H+ [cytoplasm] + Phosphate [cytoplasm]
   Genes: cg0045 or cg0046 or cg2120

64. D-gluconate transport via proton symport, reversible
   D-Gluconate [extracellular] + H+ [extracellular] <=> D-Gluconate [cytoplasm] + H+ [cytoplasm]

65. D-glucuronate transport via proton symport, reversible
   D-Glucuronate [extracellular] + H+ [extracellular] <=> D-Glucuronate [cytoplasm] + H+ [cytoplasm]

66. L-glutamine transport via ABC system, EC 3.6.3.21
   ATP [cytoplasm] + L-Glutamine [extracellular] + H2O [cytoplasm] => ADP [cytoplasm] + L-Glutamine [cytoplasm] + H+ [cytoplasm] + Phosphate [cytoplasm]

67. Na+/glutamate symport
   L-Glutamate [extracellular] + Sodium [extracellular] => L-Glutamate [cytoplasm] + Sodium [cytoplasm]

68. Glyceraldehyde facilitated diffusion
   D-Glyceraldehyde [extracellular] <=> D-Glyceraldehyde [cytoplasm]

69. Glycine betaine transport via proton symport
   Glycine betaine [extracellular] + H+ [extracellular] => Glycine betaine [cytoplasm] + H+ [cytoplasm]
   Genes: cg0555 or cg0254 or cg1065 or cg3412 or cg3413

70. Glycerol-3-phosphate : phosphate antiporter
   Glycerol 3-phosphate [extracellular] + Phosphate [cytoplasm] => Glycerol 3-phosphate [cytoplasm] + Phosphate [extracellular]

71. D-glycerate transport via proton symport, reversible
   (R)-Glycerate [extracellular] + H+ [extracellular] <=> (R)-Glycerate [cytoplasm] + H+ [cytoplasm]

72. glycerol transport via channel
   Glycerol [cytoplasm] <=> Glycerol [extracellular]

73. guanosine transport in via proton symport
   Guanosine [extracellular] + H+ [extracellular] => Guanosine [cytoplasm] + H+ [cytoplasm]

74. guanine transport in via proton symport
   Guanine [extracellular] + H+ [extracellular] => Guanine [cytoplasm] + H+ [cytoplasm]

75. Guanine transport via diffusion
   Guanine [extracellular] <=> Guanine [cytoplasm]

76. H2O transport via diffusion
   H2O [extracellular] <=> H2O [cytoplasm]

77. h2s transport
   Hydrogen sulfide [cytoplasm] => Hydrogen sulfide [extracellular]

78. hydrogen transport diffusion
   H2 [extracellular] <=> H2 [cytoplasm]

79. L-histidine transport via ABC system, EC 3.6.3.21
   ATP [cytoplasm] + H2O [cytoplasm] + L-Histidine [extracellular] => ADP [cytoplasm] + H+ [cytoplasm] + L-Histidine [cytoplasm] + Phosphate [cytoplasm]

80. L-histidine reversible transport via proton symport
   H+ [extracellular] + L-Histidine [extracellular] <=> H+ [cytoplasm] + L-Histidine [cytoplasm]

81. L-homoserineserine efflux via proton symport
   H+ [extracellular] + L-Homoserine [cytoplasm] => H+ [cytoplasm] + L-Homoserine [extracellular]

82. Hypoxanthine transport
   Hypoxanthine [extracellular] <=> Hypoxanthine [cytoplasm]

83. L-isoleucine transport via ABC system
   ATP [cytoplasm] + H2O [cytoplasm] + L-Isoleucine [extracellular] => ADP [cytoplasm] + H+ [cytoplasm] + L-Isoleucine [cytoplasm] + Phosphate [cytoplasm]
   Genes: cg2468 or cg2340

84. L-isoleucine reversible transport via proton symport
   H+ [extracellular] + L-Isoleucine [extracellular] <=> H+ [cytoplasm] + L-Isoleucine [cytoplasm]
   Genes: cg2468 or cg2340

85. inosine transport in via proton symport
   H+ [extracellular] + Inosine [extracellular] => H+ [cytoplasm] + Inosine [cytoplasm]

86. L-leucine transport via ABC system
   ATP [cytoplasm] + H2O [cytoplasm] + L-Leucine [extracellular] => ADP [cytoplasm] + H+ [cytoplasm] + L-Leucine [cytoplasm] + Phosphate [cytoplasm]
   Genes: cg2468 or cg2340

87. L-malate transport out via proton antiport
   H+ [extracellular] + L-Malate [cytoplasm] => H+ [cytoplasm] + L-Malate [extracellular]

88. maltose transport via PEP:Pyr PTS
   Maltose [extracellular] + Phosphoenolpyruvate [cytoplasm] => Maltose 6'-phosphate [cytoplasm] + Pyruvate [cytoplasm]
   Genes: cg2117

89. Mannose-6-phosphate transport via phosphate antiport
   D-Mannose 6-phosphate [extracellular] + 2 Phosphate [cytoplasm] => D-Mannose 6-phosphate [cytoplasm] + 2 Phosphate [extracellular]

90. Nicotinic acid uptake
   Nicotinate [extracellular] => Nicotinate [cytoplasm]

91. NMN transport via NMN glycohydrolase, EC 3.2.2.14
   H2O [cytoplasm] + NMN [extracellular] => H+ [cytoplasm] + Nicotinamide [cytoplasm] + alpha-D-Ribose 5-phosphate [cytoplasm]

92. Orotate transport via proton symport (2 H)
   2 H+ [extracellular] + Orotate [extracellular] => 2 H+ [cytoplasm] + Orotate [cytoplasm]

93. phosphatidate transport via ABC system (n-C12:0)
   ATP [cytoplasm] + H2O [cytoplasm] + 1,2-didodecanoyl-sn-glycerol 3-phosphate [cytoplasm] => ADP [cytoplasm] + H+ [cytoplasm] + 1,2-didodecanoyl-sn-glycerol 3-phosphate [extracellular] + Phosphate [cytoplasm]
   Genes: cg1377 or cg1379 or cg1380 or cg1649 or cg1650 or cg1651

94. phosphatidate transport via ABC system (n-C14:0)
   ATP [cytoplasm] + H2O [cytoplasm] + 1,2-ditetradecanoyl-sn-glycerol 3-phosphate [cytoplasm] => ADP [cytoplasm] + H+ [cytoplasm] + 1,2-ditetradecanoyl-sn-glycerol 3-phosphate [extracellular] + Phosphate [cytoplasm]
   Genes: cg1377 or cg1379 or cg1380 or cg1649 or cg1650 or cg1651

95. phosphatidate transport via ABC system (n-C14:1)
   ATP [cytoplasm] + H2O [cytoplasm] + 1,2-ditetradec-7-enoyl-sn-glycerol 3-phosphate [cytoplasm] => ADP [cytoplasm] + H+ [cytoplasm] + 1,2-ditetradec-7-enoyl-sn-glycerol 3-phosphate [extracellular] + Phosphate [cytoplasm]
   Genes: cg1377 or cg1379 or cg1380 or cg1649 or cg1650 or cg1651

96. phosphatidate transport via ABC system (n-C16:0)
   ATP [cytoplasm] + H2O [cytoplasm] + 1,2-dihexadecanoyl-sn-glycerol 3-phosphate [cytoplasm] => ADP [cytoplasm] + H+ [cytoplasm] + 1,2-dihexadecanoyl-sn-glycerol 3-phosphate [extracellular] + Phosphate [cytoplasm]
   Genes: cg1377 or cg1379 or cg1380 or cg1649 or cg1650 or cg1651

97. phosphatidate transport via ABC system (n-C16:1)
   ATP [cytoplasm] + H2O [cytoplasm] + 1,2-dihexadec-9-enoyl-sn-glycerol 3-phosphate [cytoplasm] => ADP [cytoplasm] + H+ [cytoplasm] + 1,2-dihexadec-9-enoyl-sn-glycerol 3-phosphate [extracellular] + Phosphate [cytoplasm]
   Genes: cg1377 or cg1379 or cg1380 or cg1649 or cg1650 or cg1651

98. phosphatidate transport via ABC system (n-C18:0)
   ATP [cytoplasm] + H2O [cytoplasm] + 1,2-dioctadecanoyl-sn-glycerol 3-phosphate [cytoplasm] => ADP [cytoplasm] + H+ [cytoplasm] + 1,2-dioctadecanoyl-sn-glycerol 3-phosphate [extracellular] + Phosphate [cytoplasm]
   Genes: cg1377 or cg1379 or cg1380 or cg1649 or cg1650 or cg1651

99. phosphatidate transport via ABC system (n-C18:1)
   ATP [cytoplasm] + H2O [cytoplasm] + 1,2-dioctadec-11-enoyl-sn-glycerol 3-phosphate [cytoplasm] => ADP [cytoplasm] + H+ [cytoplasm] + 1,2-dioctadec-11-enoyl-sn-glycerol 3-phosphate [extracellular] + Phosphate [cytoplasm]
   Genes: cg1377 or cg1379 or cg1380 or cg1649 or cg1650 or cg1651

100. phosphatidylglycerophosphate transport via ABC system (n-C12:0)
   ATP [cytoplasm] + H2O [cytoplasm] + Phosphatidylglycerophosphate (didodecanoyl, n-C12:0) [cytoplasm] => ADP [cytoplasm] + H+ [cytoplasm] + Phosphatidylglycerophosphate (didodecanoyl, n-C12:0) [extracellular] + Phosphate [cytoplasm]
   Genes: cg1377 or cg1379 or cg1380 or cg1649 or cg1650 or cg1651

101. phosphatidylglycerophosphate transport via ABC system (n-C14:0)
   ATP [cytoplasm] + H2O [cytoplasm] + Phosphatidylglycerophosphate (ditetradecanoyl, n-C14:0) [cytoplasm] => ADP [cytoplasm] + H+ [cytoplasm] + Phosphatidylglycerophosphate (ditetradecanoyl, n-C14:0) [extracellular] + Phosphate [cytoplasm]
   Genes: cg1377 or cg1379 or cg1380 or cg1649 or cg1650 or cg1651

102. phosphatidylglycerophosphate transport via ABC system (n-C14:1)
   ATP [cytoplasm] + H2O [cytoplasm] + Phosphatidylglycerophosphate (ditetradec-7-enoyl, n-C14:1) [cytoplasm] => ADP [cytoplasm] + H+ [cytoplasm] + Phosphatidylglycerophosphate (ditetradec-7-enoyl, n-C14:1) [extracellular] + Phosphate [cytoplasm]
   Genes: cg1377 or cg1379 or cg1380 or cg1649 or cg1650 or cg1651

103. phosphatidylglycerophosphate transport via ABC system (n-C16:0)
   ATP [cytoplasm] + H2O [cytoplasm] + Phosphatidylglycerophosphate (dihexadecanoyl, n-C16:0) [cytoplasm] => ADP [cytoplasm] + H+ [cytoplasm] + Phosphatidylglycerophosphate (dihexadecanoyl, n-C16:0) [extracellular] + Phosphate [cytoplasm]
   Genes: cg1377 or cg1379 or cg1380 or cg1649 or cg1650 or cg1651

104. phosphatidylglycerophosphate transport via ABC system (n-C16:1)
   ATP [cytoplasm] + H2O [cytoplasm] + Phosphatidylglycerophosphate (dihexadec-9-enoyl, n-C16:1) [cytoplasm] => ADP [cytoplasm] + H+ [cytoplasm] + Phosphatidylglycerophosphate (dihexadec-9-enoyl, n-C16:1) [extracellular] + Phosphate [cytoplasm]
   Genes: cg1377 or cg1379 or cg1380 or cg1649 or cg1650 or cg1651

105. phosphatidylglycerophosphate transport via ABC system (n-C18:0)
   ATP [cytoplasm] + H2O [cytoplasm] + Phosphatidylglycerophosphate (dioctadecanoyl, n-C18:0) [cytoplasm] => ADP [cytoplasm] + H+ [cytoplasm] + Phosphatidylglycerophosphate (dioctadecanoyl, n-C18:0) [extracellular] + Phosphate [cytoplasm]
   Genes: cg1377 or cg1379 or cg1380 or cg1649 or cg1650 or cg1651

106. phosphatidylglycerophosphate transport via ABC system (n-C18:1)
   ATP [cytoplasm] + H2O [cytoplasm] + Phosphatidylglycerophosphate (dioctadec-11-enoyl, n-C18:1) [cytoplasm] => ADP [cytoplasm] + H+ [cytoplasm] + Phosphatidylglycerophosphate (dioctadec-11-enoyl, n-C18:1) [extracellular] + Phosphate [cytoplasm]
   Genes: cg1377 or cg1379 or cg1380 or cg1649 or cg1650 or cg1651

107. protoheme transport via ABC system, EC 3.6.3.41
   ATP [cytoplasm] + H2O [cytoplasm] + Protoheme [cytoplasm] => ADP [cytoplasm] + H+ [cytoplasm] + Protoheme [extracellular] + Phosphate [cytoplasm]
   Genes: cg1377 or cg1379 or cg1380 or cg1649 or cg1650 or cg1651

108. L-phenylalanine reversible transport via proton symport
   H+ [extracellular] + L-Phenylalanine [extracellular] <=> H+ [cytoplasm] + L-Phenylalanine [cytoplasm]

109. Pantothenate sodium symporter
   Sodium [extracellular] + (R)-Pantothenate [extracellular] => Sodium [cytoplasm] + (R)-Pantothenate [cytoplasm]

110. L-proline transport via ABC system
   ATP [cytoplasm] + H2O [cytoplasm] + L-Proline [extracellular] => ADP [cytoplasm] + H+ [cytoplasm] + Phosphate [cytoplasm] + L-Proline [cytoplasm]
   Genes: cg1608

111. L-Prolinylglycine (Pro-Gly) transport via ABC system
   ATP [cytoplasm] + H2O [cytoplasm] + L-Prolinylglycine [extracellular] => ADP [cytoplasm] + H+ [cytoplasm] + Phosphate [cytoplasm] + L-Prolinylglycine [cytoplasm]

112. Na+/Proline-L symporter
   Sodium [extracellular] + L-Proline [extracellular] => Sodium [cytoplasm] + L-Proline [cytoplasm]
   Genes: cg1607

113. putrescine transport in via proton symport
   H+ [extracellular] + Putrescine [extracellular] => H+ [cytoplasm] + Putrescine [cytoplasm]

114. putrescine/ornithine antiporter
   Ornithine [cytoplasm] + Putrescine [extracellular] <=> Ornithine [extracellular] + Putrescine [cytoplasm]

115. arginine/ornithine antiporter
   L-Arginine [extracellular] + Ornithine [cytoplasm] <=> L-Arginine [cytoplasm] + Ornithine [extracellular]
   Genes: cg1105

116. L-arginine transport out via proton antiport
   L-Arginine [cytoplasm] + H+ [extracellular] => L-Arginine [extracellular] + H+ [cytoplasm]

117. L-arginine transport via ABC system, EC 3.6.3.21
   L-Arginine [extracellular] + ATP [cytoplasm] + H2O [cytoplasm] => ADP [cytoplasm] + L-Arginine [cytoplasm] + H+ [cytoplasm] + Phosphate [cytoplasm]

118. ornithine transport via ABC system, EC 3.6.3.21
   ATP [cytoplasm] + H2O [cytoplasm] + Ornithine [extracellular] => ADP [cytoplasm] + H+ [cytoplasm] + Ornithine [cytoplasm] + Phosphate [cytoplasm]

119. pyridoxal import
   Pyridoxal [extracellular] => Pyridoxal [cytoplasm]

120. shikimate transport in via proton symport
   H+ [extracellular] + Shikimate [extracellular] => H+ [cytoplasm] + Shikimate [cytoplasm]

121. thiamine transport via ABC system
   ATP [cytoplasm] + H2O [cytoplasm] + Thiamin [extracellular] => ADP [cytoplasm] + H+ [cytoplasm] + Phosphate [cytoplasm] + Thiamin [cytoplasm]
   Genes: cg0508

122. thymidine transport in via proton symport
   H+ [extracellular] + Thymidine [extracellular] => H+ [cytoplasm] + Thymidine [cytoplasm]

123. trehalose transport via PEP:Pyr PTS, EC 2.7.1.69
   Phosphoenolpyruvate [cytoplasm] + Trehalose [extracellular] => Pyruvate [cytoplasm] + alpha,alpha'-Trehalose 6-phosphate [cytoplasm]
   Genes: cg3182 or cg3186 or cg2117

124. L-tyrosine reversible transport via proton symport
   H+ [extracellular] + L-Tyrosine [extracellular] <=> H+ [cytoplasm] + L-Tyrosine [cytoplasm]

125. uracil transport in via proton symport
   H+ [extracellular] + Uracil [extracellular] => H+ [cytoplasm] + Uracil [cytoplasm]
   Genes: cg0944 or cg2590

126. Urea transport via facilitate diffusion
   Urea [extracellular] <=> Urea [cytoplasm]
   Genes: cg0112 or cg0116 or cg0117 or cg0118 or cg0119

127. uridine transport in via proton symport
   H+ [extracellular] + Uridine [extracellular] => H+ [cytoplasm] + Uridine [cytoplasm]

128. L-valine transport via ABC system
   ATP [cytoplasm] + H2O [cytoplasm] + L-Valine [extracellular] => ADP [cytoplasm] + H+ [cytoplasm] + Phosphate [cytoplasm] + L-Valine [cytoplasm]
   Genes: cg1061 or cg1062 or cg1063 or cg1064 or cg1066

129. L-valine reversible transport via proton symport
   H+ [extracellular] + L-Valine [extracellular] <=> H+ [cytoplasm] + L-Valine [cytoplasm]
   Genes: cg2468 or cg2340

130. xanthine transport in via proton symport
   H+ [extracellular] + Xanthine [extracellular] => H+ [cytoplasm] + Xanthine [cytoplasm]
   Genes: cg0944 or cg2590

131. xanthine reversible transport
   Xanthine [extracellular] <=> Xanthine [cytoplasm]

132. Xanthosine transport via proton symport
   H+ [extracellular] + Xanthosine [extracellular] <=> H+ [cytoplasm] + Xanthosine [cytoplasm]

133. D-xylose transport via ABC system
   ATP [cytoplasm] + H2O [cytoplasm] + D-Xylose [extracellular] => ADP [cytoplasm] + H+ [cytoplasm] + Phosphate [cytoplasm] + D-Xylose [cytoplasm]
   Genes: cg1412

134. L-xylulose transport in via proton symport
   H+ [extracellular] + L-Xylulose [extracellular] => H+ [cytoplasm] + L-Xylulose [cytoplasm]
   Genes: cg0147

135. CO2 transporter via diffusion
   CO2 [cytoplasm] => CO2 [extracellular]

136. formate transport via proton symport (uptake only)
   Formate [extracellular] + H+ [extracellular] => Formate [cytoplasm] + H+ [cytoplasm]

137. L-arabinose transport via ABC system, EC 3.6.3.17
   L-Arabinose [extracellular] + ATP [cytoplasm] + H2O [cytoplasm] => ADP [cytoplasm] + L-Arabinose [cytoplasm] + H+ [cytoplasm] + Phosphate [cytoplasm]
   Genes: cg0346 and cg0487

138. L-arabinose transport via proton symport
   L-Arabinose [extracellular] + H+ [extracellular] <=> L-Arabinose [cytoplasm] + H+ [cytoplasm]
   Genes: cg1412

139. L-arabinose transport via proton antiport
   L-Arabinose [cytoplasm] + H+ [extracellular] => L-Arabinose [extracellular] + H+ [cytoplasm]
   Genes: cg1412

140. glutathione export via ABC system
   ATP [cytoplasm] + Reduced glutathione [cytoplasm] + H2O [cytoplasm] => ADP [cytoplasm] + Reduced glutathione [extracellular] + H+ [cytoplasm] + Phosphate [cytoplasm]
   Genes: cg1298 and cg1299

141. Reduced glutathione via ABC system
   ATP [cytoplasm] + Reduced glutathione [extracellular] + H2O [cytoplasm] => ADP [cytoplasm] + Reduced glutathione [cytoplasm] + H+ [cytoplasm] + Phosphate [cytoplasm]

142. L-lysine transport via ABC system, EC 3.6.3.21
   ATP [cytoplasm] + H2O [cytoplasm] + L-Lysine [extracellular] => ADP [cytoplasm] + H+ [cytoplasm] + L-Lysine [cytoplasm] + Phosphate [cytoplasm]
   Genes: cg1424

143. L-lysine transport in via proton symport
   H+ [extracellular] + L-Lysine [extracellular] <=> H+ [cytoplasm] + L-Lysine [cytoplasm]
   Genes: cg1105

144. L-lysine transport out via proton antiport
   H+ [extracellular] + L-Lysine [cytoplasm] => H+ [cytoplasm] + L-Lysine [extracellular]

145. citrate transport out via proton antiport
   Citrate [cytoplasm] + H+ [extracellular] => Citrate [extracellular] + H+ [cytoplasm]

146. Citrate transport via succinate antiport
   Citrate [extracellular] + Succinate [cytoplasm] => Citrate [cytoplasm] + Succinate [extracellular]
   Genes: cg0088

147. succinate transport via proton symport (2 H)
   2 H+ [extracellular] + Succinate [extracellular] => 2 H+ [cytoplasm] + Succinate [cytoplasm]

148. succinate transport out via proton antiport
   H+ [extracellular] + Succinate [cytoplasm] => H+ [cytoplasm] + Succinate [extracellular]

149. Succintate transport via proton symport (3 H)
   3 H+ [extracellular] + Succinate [extracellular] => 3 H+ [cytoplasm] + Succinate [cytoplasm]

150. D-carnitine transport via ABC system
   ATP [cytoplasm] + D-Carnitine [extracellular] + H2O [cytoplasm] => ADP [cytoplasm] + D-Carnitine [cytoplasm] + H+ [cytoplasm] + Phosphate [cytoplasm]

151. D-carnitine outward transport (H+ antiport)
   D-Carnitine [extracellular] + H+ [extracellular] <=> D-Carnitine [cytoplasm] + H+ [cytoplasm]

152. L-carnitine/D-carnitine antiporter
   D-Carnitine [cytoplasm] + L-Carnitine [extracellular] => D-Carnitine [extracellular] + L-Carnitine [cytoplasm]

153. L-cysteine export via ABC system, EC 3.6.3.21
   ATP [cytoplasm] + L-Cysteine [cytoplasm] + H2O [cytoplasm] => ADP [cytoplasm] + L-Cysteine [extracellular] + H+ [cytoplasm] + Phosphate [cytoplasm]

154. L-cysteine uptake via ABC system, EC 3.6.3.21
   ATP [cytoplasm] + L-Cysteine [extracellular] + H2O [cytoplasm] => ADP [cytoplasm] + L-Cysteine [cytoplasm] + H+ [cytoplasm] + Phosphate [cytoplasm]

155. L-cysteine export via facilitated transport
   L-Cysteine [cytoplasm] => L-Cysteine [extracellular]

156. Indole transport via proton symport, irreversible
   H+ [cytoplasm] + Indole [cytoplasm] => H+ [extracellular] + Indole [extracellular]

157. Indole transport via proton symport, reversible
   H+ [extracellular] + Indole [extracellular] <=> H+ [cytoplasm] + Indole [cytoplasm]

158. spermidine transport via ABC system, EC 3.6.3.31
   ATP [cytoplasm] + H2O [cytoplasm] + Spermidine [extracellular] => ADP [cytoplasm] + H+ [cytoplasm] + Phosphate [cytoplasm] + Spermidine [cytoplasm]
   Genes: cg0506

159. spermidine transport out via proton antiport
   H+ [extracellular] + Spermidine [cytoplasm] => H+ [cytoplasm] + Spermidine [extracellular]

160. L-threonine transport via ABC system
   ATP [cytoplasm] + H2O [cytoplasm] + L-Threonine [extracellular] => ADP [cytoplasm] + H+ [cytoplasm] + Phosphate [cytoplasm] + L-Threonine [cytoplasm]

161. L-threonine efflux transport via proton antiport
   H+ [extracellular] + L-Threonine [cytoplasm] => H+ [cytoplasm] + L-Threonine [extracellular]

Genes: cg0346, cg0487, cg2705, cg1257, cg1016, cg2539, cg0314, cg0315, cg2537, cg1298, cg1299, cg2870, cg2136, cg2137, cg2138, cg2139, cg3216, cg1424, cg1105, cg0735, cg0736, cg0737, cg1660, cg2913, cg3395, cg2117, cg2121, cg1314, cg2843, cg3748, cg1413, cg3365, cg1537, cg1568, cg1569, cg1570, cg1571, cg1165, cg0953, cg0590, cg0591, cg0768, cg0769, cg0770, cg0555, cg0254, cg1065, cg3412, cg3413, cg1412, cg2715, cg0088, cg0045, cg0046, cg2120, cg2468, cg2340, cg1377, cg1379, cg1380, cg1649, cg1650, cg1651, cg1608, cg1607, cg0506, cg0508, cg3182, cg3186, cg0944, cg2590, cg0112, cg0116, cg0117, cg0118, cg0119, cg1061, cg1062, cg1063, cg1064, cg1066, cg0147

Subsystem: Transport, Inner Membrane